Path2Models BMID000000141630: Carbon fixation pathways in prokaryotes
Organism: Salmonella enterica subsp. enterica serovar Typhi str. P-stx-12
30 reactions and 78 genes.
The model assigns no subsystems; reactions are grouped by the KEGG pathway of their KEGG reaction, so a group may be only a fragment of its pathway. Arrows are two-way because the pipeline did not curate directions.

- ADP + phosphate + succinyl-CoA(5-) ⇌ CoA + succinate(2-) + ATP in the intracellular. Succinate:CoA ligase (ADP-forming) (EC 6.2.1.4, 6.2.1.5), encoded by STBHUCCB_22640 or STBHUCCB_22650.
- H(+) + succinate(2-) + FAD ⇌ H(+) + FADH2 + fumarate(2-) in the intracellular. Succinate:(acceptor) oxidoreductase (EC 1.3.5.1, 1.3.99.1), encoded by STBHUCCB_22680 or STBHUCCB_22690 or STBHUCCB_22700 or STBHUCCB_22710 or STBHUCCB_46460 or STBHUCCB_46470 or STBHUCCB_46480 or STBHUCCB_46490.
- H2O + fumarate(2-) ⇌ (S)-malate in the intracellular. (S)-malate hydro-lyase (fumarate-forming) (EC 4.2.1.2), encoded by STBHUCCB_14220 or STBHUCCB_14230 or STBHUCCB_44490 or MetaCyc_GH9O_1847_MONOMER or MetaCyc_GH9O_2758_MONOMER.
- H(+) + NADH(2-) + oxaloacetate ⇌ NAD(+) + (S)-malate in the intracellular. (S)-malate:NAD+ oxidoreductase (EC 1.1.1.299, 1.1.1.37, 1.1.1.38), encoded by STBHUCCB_34620.
- succinyl-CoA(5-) + (S)-malate ⇌ (S)-malyl-CoA + succinate(2-) in the intracellular. succinyl-CoA:malate CoA-transferase (EC 2.8.3.-), encoded by STBHUCCB_22640 or STBHUCCB_22650.
- acetyl-CoA(4-) + glyoxylate ⇌ (S)-malyl-CoA in the intracellular. (3S)-3-carboxy-3-hydroxypropanoyl-CoA glyoxylate-lyase (acetyl-CoA-forming) (EC 4.1.3.24), no gene assigned.
- H(+) + NADH(2-) + acetoacetyl-CoA(4-) ⇌ (S)-3-hydroxybutanoyl-CoA(4-) + NAD(+) in the intracellular. (S)-3-Hydroxybutanoyl-CoA:NAD+ oxidoreductase (EC 1.1.1.157, 1.1.1.211, 1.1.1.35), encoded by STBHUCCB_35030 or STBHUCCB_5130.
- H2O + crotonoyl-CoA(4-) ⇌ (S)-3-hydroxybutanoyl-CoA(4-) in the intracellular. (S)-3-Hydroxybutanoyl-CoA hydro-lyase (EC 4.2.1.-, 4.2.1.116, 4.2.1.17, 4.2.1.55), encoded by STBHUCCB_35030 or STBHUCCB_5130.
- H(+) + NADH(2-) + (6R)-5,10-methylenetetrahydrofolate ⇌ 5-methyltetrahydrofolate(2-) + NAD(+) in the intracellular. 5-methyltetrahydrofolate:NAD+ oxidoreductase (EC 1.5.1.20), encoded by STBHUCCB_36880 or MetaCyc_GH9O_5077_MONOMER.
- H2O + cis-aconitate(3-) ⇌ isocitrate(3-) in the intracellular. isocitrate hydro-lyase (cis-aconitate-forming) (EC 4.2.1.3), encoded by STBHUCCB_17240 or STBHUCCB_1830.
- CO(2) + 2-oxoglutarate + NADPH ⇌ NADP(+) + isocitrate(3-) in the intracellular. Isocitrate:NADP+ oxidoreductase (decarboxylating) (EC 1.1.1.42), encoded by STBHUCCB_17880.
- H(+) + 3-oxopropanoate + NADPH ⇌ NADP(+) + 3-hydroxypropanoate in the intracellular. 3-hydroxypropionate:NADP+ oxidoreductase (EC 1.1.1.-, 1.1.1.298), encoded by STBHUCCB_15220.
- diphosphate(3-) + 3-hydroxypropanoyl-CoA(4-) + AMP ⇌ CoA + ATP + 3-hydroxypropanoate in the intracellular. 3-hydroxypropionate:CoA ligase (AMP-forming) (EC 6.2.1.36), encoded by MetaCyc_GH9O_3218_MONOMER.
- (6R)-5,10-methylenetetrahydrofolate + NADP(+) ⇌ (6R)-5,10-methenyltetrahydrofolate + NADPH in the intracellular. 5,10-methylenetetrahydrofolate:NADP+ oxidoreductase (EC 1.5.1.5), encoded by STBHUCCB_24550 or MetaCyc_GH9O_3015_MONOMER.
- H2O + (6R)-5,10-methenyltetrahydrofolate ⇌ H(+) + 10-formyltetrahydrofolate(2-) in the intracellular. 5,10-Methenyltetrahydrofolate 5-hydrolase (decyclizing) (EC 3.5.4.9, 6.3.4.3), encoded by STBHUCCB_24550 or MetaCyc_GH9O_3015_MONOMER.
- ATP + formate + (6S)-5,6,7,8-tetrahydrofolate ⇌ 10-formyltetrahydrofolate(2-) + ADP + phosphate in the intracellular. Formate:tetrahydrofolate ligase (ADP-forming) (EC 3.5.4.9, 6.3.4.3), encoded by STBHUCCB_10650 or STBHUCCB_36340 or STBHUCCB_3910 or MetaCyc_GH9O_3015_MONOMER.
- formate + NADP(+) ⇌ CO(2) + NADPH in the intracellular. formate:NADP+ oxidoreductase (EC 1.2.1.2, 1.2.1.43), encoded by STBHUCCB_15800 or STBHUCCB_37720 or STBHUCCB_37730.
- H(+) + oxaloacetate + phosphate ⇌ CO(2) + H2O + phosphoenolpyruvate in the intracellular. phosphate:oxaloacetate carboxy-lyase (adding phosphate;phosphoenolpyruvate-forming) (EC 4.1.1.31), encoded by STBHUCCB_36820 or STBHUCCB_42380.
- H(+) + CO(2) + reduced ferredoxin + acetyl-CoA(4-) ⇌ CoA + oxidized ferredoxin + pyruvate in the intracellular. pyruvate:ferredoxin 2-oxidoreductase (CoA-acetylating) (EC 1.2.7.-, 1.2.7.1), encoded by STBHUCCB_1760 or STBHUCCB_1770 or STBHUCCB_1780 or STBHUCCB_20780 or STBHUCCB_21620 or STBHUCCB_33430 or STBHUCCB_16520.
- 2 H(+) + CO(2) + 2 reduced ferredoxin + succinyl-CoA(5-) ⇌ CoA + 2 oxidized ferredoxin + 2-oxoglutarate in the intracellular. 2-oxoglutarate:ferredoxin oxidoreductase (decarboxylating) (EC 1.2.7.3), encoded by STBHUCCB_1780 or STBHUCCB_22660 or STBHUCCB_22670.
- H2O + pyruvate + ATP ⇌ 2 H(+) + AMP + phosphoenolpyruvate + phosphate in the intracellular. ATP:pyruvate,water phosphotransferase (EC 2.7.9.2), encoded by STBHUCCB_13200 or STBHUCCB_10600 or STBHUCCB_13370 or MetaCyc_GH9O_1982_MONOMER.
- pyruvate + ATP + bicarbonate ⇌ H(+) + oxaloacetate + ADP + phosphate in the intracellular. Pyruvate:carbon-dioxide ligase (ADP-forming) (EC 6.4.1.1), encoded by STBHUCCB_34540 or STBHUCCB_34550 or STBHUCCB_34560 or STBHUCCB_650 or STBHUCCB_660 or STBHUCCB_670.
- CoA + citrate + ATP ⇌ acetyl-CoA(4-) + oxaloacetate + ADP + phosphate in the intracellular. acetyl-CoA:oxaloacetate C-acetyltransferase [(pro-S)-carboxymethyl-forming, ADP-phosphorylating] (EC 2.3.3.8, 4.1.3.6), encoded by STBHUCCB_22720 or STBHUCCB_23750 or STBHUCCB_23760 or STBHUCCB_23770 or STBHUCCB_700 or STBHUCCB_710 or STBHUCCB_720.
- diphosphate(3-) + AMP + acetyl-CoA(4-) ⇌ CoA + acetate + ATP in the intracellular. Acetate:CoA ligase (AMP-forming) (EC 6.2.1.1), encoded by STBHUCCB_44230 or MetaCyc_GH9O_5259_MONOMER.
- acetyl phosphate(2-) + ADP ⇌ acetate + ATP in the intracellular. ATP:acetate phosphotransferase (EC 2.7.2.1, 2.7.2.15), encoded by STBHUCCB_5660 or STBHUCCB_8720 or MetaCyc_GH9O_635_MONOMER or MetaCyc_GH9O_4035_MONOMER.
- CoA + acetoacetyl-CoA(4-) ⇌ 2 acetyl-CoA(4-) in the intracellular. Acetyl-CoA:acetyl-CoA C-acetyltransferase (EC 2.3.1.16, 2.3.1.9), encoded by STBHUCCB_30890.
- CoA + acetyl phosphate(2-) ⇌ acetyl-CoA(4-) + phosphate in the intracellular. acetyl-CoA:phosphate acetyltransferase (EC 2.3.1.8), encoded by STBHUCCB_5650 or STBHUCCB_4280 or MetaCyc_GH9O_484_MONOMER or MetaCyc_GH9O_634_MONOMER.
- H(+) + malonyl-CoA(5-) + ADP + phosphate ⇌ acetyl-CoA(4-) + ATP + bicarbonate in the intracellular. Acetyl-CoA:carbon-dioxide ligase (ADP-forming) (EC 6.4.1.2), encoded by STBHUCCB_2540 or STBHUCCB_34830 or STBHUCCB_34840 or STBHUCCB_5360.
- H2O + cis-aconitate(3-) ⇌ citrate in the intracellular. citrate hydro-lyase (cis-aconitate-forming) (EC 4.2.1.3, 4.2.1.4), encoded by STBHUCCB_17240 or STBHUCCB_1830 or MetaCyc_GH9O_196_MONOMER or MetaCyc_GH9O_1536_MONOMER.
- H2O + acryloyl-CoA(4-) ⇌ 3-hydroxypropanoyl-CoA(4-) in the intracellular. 3-Hydroxypropionyl-CoA hydro-lyase (EC 4.2.1.116, 4.2.1.17), encoded by STBHUCCB_35030 or STBHUCCB_5130 or MetaCyc_GH9O_3218_MONOMER.